Pathway: Galactose metabolism - Caulobacter sp. NIBR1757
KEGG pathway caub00052
Organism: Caulobacter sp. NIBR1757 (Prokaryotes > Bacteria > Alphaproteobacteria > Caulobacter)
Derived from the reference map by orthology, which does not show that the pathway is active here.
Only part of this genome's gene assignments is listed here.
Class: Metabolism > Carbohydrate metabolism

Reactions
  alpha-D-Glucose <=> alpha-D-Glucose 6-phosphate. ATP + alpha-D-Glucose <=> ADP + alpha-D-Glucose 6-phosphate (R01786, EC 2.7.1.2). Catalysed by glucokinase: glk (AMEJIAPC_01523).
  Sucrose => D-Glucose + D-Fructose. Sucrose + H2O <=> D-Fructose + D-Glucose (R00801, EC 3.2.1.20). Catalysed by alpha-glucosidase: malL (AMEJIAPC_00700).
  D-Glucose 1-phosphate <=> UDP-glucose. UTP + D-Glucose 1-phosphate <=> Diphosphate + UDP-glucose (R00289, EC 2.7.7.9). Catalysed by UTP--glucose-1-phosphate uridylyltransferase: gtaB (AMEJIAPC_03080).
  D-Glucose 1-phosphate <=> alpha-D-Glucose 6-phosphate (R00959, EC 5.4.2.2). Catalysed by phosphomannomutase / phosphoglucomutase: algC (AMEJIAPC_03071).
